AGORA2 Staphylococcus aureus M1034: Nucleotide interconversion
Organism: Staphylococcus aureus M1034
67 reactions and 30 genes.

1. 2,3-Cyclic UMP 3-nucleotidohydrolase, EC 3.1.4.16
   2,3-cyclic UMP(1-) + H2O -> 3-UMP(2-) + H+  (cytosol)
   Genes: WUS_RS14365 or WUS_RS05140

2. 2,3-Cyclic CMP 3-nucleotidohydrolase, EC 3.1.4.16
   2,3-Cyclic CMP + H2O -> 3-cmp + H+  (cytosol)
   Genes: WUS_RS05140 or WUS_RS14365

3. 2,3-Cyclic AMP 3-nucleotidohydrolase, EC 3.1.4.16
   2,3-Cyclic AMP + H2O -> 3-AMP(2-) + H+  (cytosol)
   Genes: WUS_RS14365 or WUS_RS05140

4. 2,3-Cyclic GMP 3-nucleotidohydrolase, EC 3.1.4.16
   2,3-Cyclic GMP + H2O -> 3-GMP + H+  (cytosol)
   Genes: WUS_RS14365 or WUS_RS05140

5. Adenylate Kinase, EC 2.7.4.3
   AMP + ATP <-> 2 ADP  (cytosol)
   Genes: 1169259.3.779_17.peg

6. adenylate kinase (Inorganic triphosphate), EC 2.7.4.3
   AMP + triphosphate(5-) <-> ADP + Diphosphate  (cytosol)
   Genes: WUS_RS07895

7. Adentylate Kinase (GTP), EC 2.7.4.10, 2.7.4.4
   AMP + GTP <-> ADP + GDP  (cytosol)
   Genes: 1169259.3.779_17.peg

8. Adenylate Cyclase, EC 4.6.1.1
   ATP -> 3,5-cyclic AMP(1-) + Diphosphate  (cytosol)
   Genes: WUS_RS14475 or WUS_RS14475

9. ADPribose Diphosphatase, EC 3.6.1.13
   ADPribose + H2O -> AMP + 2 H+ + alpha-D-Ribose 5-phosphate  (cytosol)
   Genes: WUS_RS11645

10. 3, 5-Bisphosphate Nucleotidase, EC 3.1.3.7, 3.1.3.97
   H2O + adenosine 3,5-bismonophosphate(4-) -> AMP + phosphate  (cytosol)

11. ATPcytidine 5-Phosphotransferase, EC 2.7.1.213, 2.7.1.48
   ATP + Cytidine -> ADP + CMP + H+  (cytosol)
   Genes: WUS_RS11095

12. cytidine kinase (GTP), EC 2.7.1.213, 2.7.1.48
   Cytidine + GTP -> CMP + GDP + H+  (cytosol)
   Genes: WUS_RS11095

13. Cytidylate Kinase (CMP), EC 2.7.4.14, 2.7.4.25
   ATP + CMP <-> ADP + CDP  (cytosol)
   Genes: WUS_RS12045

14. adenylate kinase (CTP)
   AMP + CTP <-> ADP + CDP  (cytosol)
   Genes: 1169259.3.779_17.peg

15. Nucleoside-Diphosphate Kinase (ATP:CDP), EC 2.7.4.6
   ATP + CDP <-> ADP + CTP  (cytosol)
   Genes: WUS_RS12085

16. ribonucleoside-triphosphate reductase (CTP), EC 1.17.4.2
   CTP + Reduced thioredoxin -> dCTP + H2O + Oxidized thioredoxin  (cytosol)
   Genes: WUS_RS06075

17. adenylate kinase (dCTP)
   AMP + dCTP <-> ADP + dCDP  (cytosol)
   Genes: 1169259.3.779_17.peg

18. Cytidylate Kinase (dCMP), EC 2.7.4.13, 2.7.4.14, 2.7.4.25
   ATP + dCMP <-> ADP + dCDP  (cytosol)
   Genes: WUS_RS12045

19. Nucleoside-Diphosphate Kinase (ATP:dCDP), EC 2.7.4.6
   ATP + dCDP <-> ADP + dCTP  (cytosol)
   Genes: WUS_RS12085

20. Ribonucleoside-Diphosphate Reductase (CDP), EC 1.17.4.1
   CDP + Reduced thioredoxin -> dCDP + H2O + Oxidized thioredoxin  (cytosol)
   Genes: WUS_RS15375 and WUS_RS15385 and WUS_RS15380

21. Deoxyuridine Kinase (ATP:Deoxyuridine), EC 2.7.1.145, 2.7.1.21
   ATP + Deoxyuridine -> ADP + dUMP + H+  (cytosol)
   Genes: WUS_RS08415

22. Thymidylate Synthase, EC 2.1.1.45
   dUMP + 5,10-Methylenetetrahydrofolate -> 7,8-Dihydrofolate + dTMP  (cytosol)
   Genes: 1169259.3.1637_20.peg

23. DTMP Kinase, EC 2.7.4.12, 2.7.4.13, 2.7.4.9
   ATP + dTMP -> ADP + dTDP  (cytosol)
   Genes: WUS_RS16815

24. adenylate kinase (dTTP)
   AMP + dTTP <-> ADP + dTDP  (cytosol)
   Genes: 1169259.3.779_17.peg

25. Nucleoside-Diphosphate Kinase (ATP:dTDP), EC 2.7.4.6
   ATP + dTDP <-> ADP + dTTP  (cytosol)
   Genes: WUS_RS12085

26. Deoxyuridine Phosphorylase, EC 2.4.2.1, 2.4.2.2, 2.4.2.3, 2.4.2.4
   Deoxyuridine + phosphate <-> 2-Deoxy-D-ribose 1-phosphate + uracil  (cytosol)
   Genes: (WUS_RS05185 or WUS_RS08320) or WUS_RS08330

27. Inosine hydrolase, EC 3.2.2.8
   H2O + Inosine -> Hypoxanthine + D-ribose  (cytosol)
   Genes: WUS_RS04690

28. Nucleoside-Diphosphate Kinase (ATP:GDP), EC 2.7.4.6
   ATP + GDP <-> ADP + GTP  (cytosol)
   Genes: WUS_RS12085

29. Nucleoside-Diphosphate Kinase (ATP:UDP), EC 2.7.4.6
   ATP + UDP <-> ADP + UTP  (cytosol)
   Genes: 1169259.3.1597_16.peg

30. CTP Synthase (NH3), EC 6.3.4.2
   ATP + Ammonium + UTP -> ADP + CTP + 2 H+ + phosphate  (cytosol)
   Genes: WUS_RS08375

31. UTPcytidine 5-phosphotransferase, EC 2.7.1.48
   Cytidine + UTP -> CMP + H+ + UDP  (cytosol)
   Genes: WUS_RS11095

32. ribonucleoside-triphosphate reductase (UTP), EC 1.17.4.2
   Reduced thioredoxin + UTP -> dUTP + H2O + Oxidized thioredoxin  (cytosol)
   Genes: WUS_RS06075

33. adenylate kinase (dUTP)
   AMP + dUTP <-> ADP + dUDP  (cytosol)
   Genes: 1169259.3.779_17.peg

34. Nucleoside-Diphosphate Kinase (ATP:dUDP), EC 2.7.4.6
   ATP + dUDP <-> ADP + dUTP  (cytosol)
   Genes: WUS_RS12085

35. Uridine triphosphate:AMP phosphotransferase, EC 2.7.4.10
   AMP + UTP <-> ADP + UDP  (cytosol)
   Genes: 1169259.3.779_17.peg

36. 5-Nucleotidase (AMP), EC 3.1.3.5
   AMP + H2O -> Adenosine + phosphate  (cytosol)
   Genes: WUS_RS05455

37. Purine-Nucleoside Phosphorylase (Adenosine), EC 2.4.2.1
   Adenosine + phosphate <-> Adenine + alpha-D-Ribose 1-phosphate  (cytosol)
   Genes: WUS_RS05185 or WUS_RS08320

38. Purine-Nucleoside Phosphorylase (Xanthosine), EC 2.4.2.-, 2.4.2.1
   phosphate + xanthosine <-> alpha-D-Ribose 1-phosphate + Xanthine  (cytosol)
   Genes: WUS_RS05185 or WUS_RS08320

39. Ribonucleoside-Diphosphate Reductase (ADP), EC 1.17.4.1
   ADP + Reduced thioredoxin -> dADP + H2O + Oxidized thioredoxin  (cytosol)
   Genes: WUS_RS15380 and WUS_RS15385 and WUS_RS15375

40. adenylate kinase (dATP)
   AMP + dATP <-> ADP + dADP  (cytosol)
   Genes: 1169259.3.779_17.peg

41. guanylate kinase (GMPdATP), EC 2.7.4.8
   dATP + GMP <-> dADP + GDP  (cytosol)
   Genes: WUS_RS13465

42. Nucleoside-Diphosphate Kinase (ATP:dADP), EC 2.7.4.6
   ATP + dADP <-> ADP + dATP  (cytosol)
   Genes: WUS_RS12085

43. ATP:AMP Phosphotransferase Ec:2.7.4.11
   ATP + dAMP(2-) <-> ADP + dADP  (cytosol)
   Genes: WUS_RS07895

44. Ribonucleoside-Diphosphate Reductase (GDP), EC 1.17.4.1
   GDP + Reduced thioredoxin -> dGDP + H2O + Oxidized thioredoxin  (cytosol)
   Genes: WUS_RS15380 and WUS_RS15375 and WUS_RS15385

45. adenylate kinase (dGTP)
   AMP + dGTP <-> ADP + dGDP  (cytosol)
   Genes: 1169259.3.779_17.peg

46. Deoxyguanylate Kinase (dGMP:ATP), EC 2.7.4.12, 2.7.4.13, 2.7.4.8
   ATP + dGMP <-> ADP + dGDP  (cytosol)
   Genes: WUS_RS13465

47. Nucleoside-Diphosphate Kinase (ATP:dGDP), EC 2.7.4.6
   ATP + dGDP <-> ADP + dGTP  (cytosol)
   Genes: WUS_RS12085

48. Ribonucleoside-Diphosphate Reductase (UDP), EC 1.17.4.1
   Reduced thioredoxin + UDP -> dUDP + H2O + Oxidized thioredoxin  (cytosol)
   Genes: WUS_RS15375 and WUS_RS15385 and WUS_RS15380

49. ribonucleoside-triphosphate reductase (ATP), EC 1.17.4.2
   ATP + Reduced thioredoxin -> dATP + H2O + Oxidized thioredoxin  (cytosol)
   Genes: WUS_RS06075

50. ribonucleoside-triphosphate reductase (GTP), EC 1.17.4.2
   GTP + Reduced thioredoxin -> dGTP + H2O + Oxidized thioredoxin  (cytosol)
   Genes: WUS_RS06075

51. Thymidine Kinase (ATP:Thymidine), EC 2.7.1.145, 2.7.1.21
   ATP + Thymidine -> ADP + dTMP + H+  (cytosol)
   Genes: WUS_RS08415

52. uridylate kinase (UMP), EC 2.7.4.22
   ATP + UMP -> ADP + UDP  (cytosol)

53. Adenylosuccinate Synthase, EC 6.3.4.4
   L-aspartate + GTP + IMP -> N6-(1,2-Dicarboxyethyl)-AMP + GDP + 2 H+ + phosphate  (cytosol)
   Genes: 1169259.3.283.peg

54. ITPcytidine 5-phosphotransferase, EC 2.7.4.14
   Cytidine + ITP(3-) -> CMP + H+ + IDP(3-)  (cytosol)
   Genes: WUS_RS12045

55. Nucleoside-Diphosphate Kinase (ATP:IDP), EC 2.7.4.6
   ATP + IDP(3-) <-> ADP + ITP(3-)  (cytosol)
   Genes: WUS_RS12085

56. Deoxyadenosine Kinase, EC 2.7.1.145, 2.7.1.74, 2.7.1.76
   ATP + 2-deoxyadenosine -> ADP + dAMP(2-) + H+  (cytosol)
   Genes: (WUS_RS16370 or WUS_RS16375) and (WUS_RS16375 or WUS_RS16370)

57. 5-Nucleotidase (dAMP), EC 3.1.3.5, 3.1.3.89
   dAMP(2-) + H2O -> 2-deoxyadenosine + phosphate  (cytosol)
   Genes: WUS_RS05455

58. Guanylate Kinase (GMP:ATP), EC 2.7.4.8
   ATP + GMP <-> ADP + GDP  (cytosol)
   Genes: WUS_RS13465

59. GMP Reductase, EC 1.7.1.7
   GMP + 2 H+ + NADPH -> IMP + NADP+ + Ammonium  (cytosol)
   Genes: 1169259.3.1725.peg

60. IMP Dehydrogenase, EC 1.1.1.205
   H2O + IMP + NAD+ -> H+ + NADH + Xanthosine 5-phosphate  (cytosol)
   Genes: 1169259.3.2617_21.peg

61. GMP Synthase, EC 6.3.5.2
   ATP + L-glutamine + H2O + Xanthosine 5-phosphate -> AMP + L-glutamate + GMP + 2 H+ + Diphosphate  (cytosol)
   Genes: 1169259.3.2618_17.peg

62. 5-Nucleotidase (GMP), EC 3.1.3.5
   GMP + H2O -> Guanosine + phosphate  (cytosol)
   Genes: WUS_RS05455

63. Guanosine ribohydrolase, EC 3.2.2.1
   Guanosine + H2O -> Guanine + D-ribose  (cytosol)
   Genes: WUS_RS04690

64. 5-Nucleotidase (XMP), EC 3.1.3.5
   H2O + Xanthosine 5-phosphate -> phosphate + xanthosine  (cytosol)
   Genes: WUS_RS05455

65. Xanthosine hydrolase, EC 3.2.2.8
   H2O + xanthosine -> D-ribose + Xanthine  (cytosol)
   Genes: WUS_RS04690

66. 5-Nucleotidase (dGMP), EC 3.1.3.5, 3.1.3.89
   dGMP + H2O -> Deoxyguanosine + phosphate  (cytosol)
   Genes: WUS_RS05455

67. ATP:Deoxyguanosine 5-Phosphotransferase, EC 2.7.1.113
   ATP + Deoxyguanosine -> ADP + dGMP + H+  (cytosol)
   Genes: (WUS_RS16370 or WUS_RS16375) and (WUS_RS16375 or WUS_RS16370)